AGORA 1.03 Prevotella loescheii DSM 19665 = JCM 12249 = ATCC 15930: Glycolysis/gluconeogenesis
Organism: Prevotella loescheii DSM 19665 = JCM 12249 = ATCC 15930
26 reactions and 25 genes.

- D-Glycerate 2-phosphate ⇌ H2O + Phosphoenolpyruvate in the cytosol. Enolase (EC 4.2.1.11), encoded by 1122985.3.peg.1811.
- ADP + H+ + Phosphoenolpyruvate → ATP + pyruvate in the cytosol. Pyruvate Kinase (EC 2.7.1.40), encoded by g.29664.CDS.597.
- (S)-lactate + NAD+ ⇌ H+ + NADH + pyruvate in the cytosol. L-Lactate Dehydrogenase (EC 1.1.1.27), no gene assigned.
- ATP + phosphate + pyruvate → AMP + H+ + Phosphoenolpyruvate + Diphosphate in the cytosol. Pyruvate,phosphate dikinase. (EC 2.7.9.1), encoded by g.29664.CDS.295.
- ATP + H2O + pyruvate → AMP + 2 H+ + Phosphoenolpyruvate + phosphate in the cytosol. phosphoenolpyruvate synthase (EC 2.7.9.2), encoded by g.29664.CDS.4.
- ATP + D-Fructose 1-phosphate → ADP + D-Fructose 1,6-bisphosphate + H+ in the cytosol. fructose-1-phosphate kinase (EC 2.7.1.56), encoded by g.29664.CDS.1237.
- D-Fructose 1,6-bisphosphate ⇌ Dihydroxyacetone phosphate + Glyceraldehyde 3-phosphate in the cytosol. Fructose-Bisphosphate Aldolase (EC 4.1.2.13), encoded by 1122985.3.peg.1861.
- Dihydroxyacetone phosphate ⇌ Glyceraldehyde 3-phosphate in the cytosol. Triose-Phosphate Isomerase (EC 5.3.1.1), encoded by 1122985.3.peg.1052.
- Glyceraldehyde 3-phosphate + NAD+ + phosphate ⇌ 3-Phospho-D-glyceroyl phosphate + H+ + NADH in the cytosol. Glyceraldehyde-3-Phosphate Dehydrogenase (EC 1.2.1.12, 1.2.1.59), encoded by 1122985.3.peg.2534.
- 3-Phospho-D-glyceroyl phosphate ⇌ 2,3-bisphosphonato-D-glycerate(5-) + H+ in the cytosol. Diphosphoglyceromutase (EC 5.4.2.4), encoded by g.29664.CDS.1141.
- 3-Phospho-D-glycerate + ATP ⇌ 3-Phospho-D-glyceroyl phosphate + ADP in the cytosol. Phosphoglycerate Kinase (EC 2.7.2.3), encoded by 1122985.3.peg.150.
- D-Fructose 1,6-bisphosphate + H2O → D-Fructose 6-phosphate + phosphate in the cytosol. Fructose-Bisphosphatase (EC 3.1.3.11), encoded by 1122985.3.peg.2621.
- beta-D-glucose 6-phosphate ⇌ D-Fructose 6-phosphate in the cytosol. beta-D-Glucose 6-phosphate ketol-isomerase (EC 5.3.1.9), encoded by g.29664.CDS.2747.
- ATP + D-Fructose 6-phosphate → ADP + D-Fructose 1,6-bisphosphate + H+ in the cytosol. Phosphofructokinase (EC 2.7.1.11), encoded by 1122985.3.peg.2734.
- D-Fructose 6-phosphate + Diphosphate → D-Fructose 1,6-bisphosphate + H+ + phosphate in the cytosol. Pyrophosphate--fructose 6-phosphate 1-phosphotransferase, beta subunit (EC 2.7.1.90), encoded by 1122985.3.peg.2707.
- D-Glucose 6-phosphate ⇌ D-Fructose 6-phosphate in the cytosol. Glucose-6-Phosphate Isomerase (EC 5.3.1.9), encoded by 1122985.3.peg.2351.
- beta D-glucose ⇌ D-glucose in the cytosol. aldose 1-epimerase (glucose), reversible, encoded by g.29664.CDS.1958 or g.29664.CDS.2087.
- ATP + D-glucose → ADP + D-Glucose 6-phosphate + H+ in the cytosol. Hexokinase (D-Glucose:ATP) (EC 2.7.1.1, 2.7.1.2), encoded by 1122985.3.peg.2487.
- D-Glucose 6-phosphate ⇌ beta-D-glucose 6-phosphate in the cytosol. alpha-D-Glucose 6-phosphate ketol-isomerase (EC 5.1.3.15, 5.3.1.9), encoded by g.29664.CDS.2747.
- beta D-Glucose 1-phosphate ⇌ beta-D-glucose 6-phosphate in the cytosol. phosphoglucomutase, encoded by g.29664.CDS.2619 or g.29664.CDS.2619.
- D-Glucose 1-phosphate ⇌ D-Glucose 6-phosphate in the cytosol. Phosphoglucomutase (EC 5.4.2.2, 5.4.2.5, 5.4.2.8), encoded by g.29664.CDS.2129 or g.29664.CDS.2619.
- ATP + beta D-glucose → ADP + beta-D-glucose 6-phosphate + H+ in the cytosol. ATPD-glucose 6-phosphotransferase, encoded by g.29664.CDS.2496.
- dihydrolipoamide + NAD+ → H+ + lipoamide + NADH in the cytosol. pyruvate dehydrogenase (dihydrolipoamide dehydrogenase), encoded by g.29664.CDS.59.
- GTP + Oxaloacetate → CO2 + GDP + Phosphoenolpyruvate in the cytosol. Phosphoenolpyruvate Carboxykinase (GTP), encoded by g.29664.CDS.180.
- ATP + D-Tagatose 6-phosphate → ADP + H+ + D-Tagatose 1,6-biphosphate in the cytosol. Phosphofructokinase (EC 2.7.1.11, 2.7.1.144, 2.7.1.56), encoded by g.29664.CDS.2347 or g.29664.CDS.1237.
- D-Glycerate 2-phosphate ⇌ 3-Phospho-D-glycerate in the cytosol. Phosphoglycerate Mutase (EC 5.4.2.1, 5.4.2.11, 5.4.2.12), encoded by 1122985.3.peg.1605.